Transport, extracellular in an organism or community that the file does not name
Subsystem of SRR9206507.asm1 (Gibbons-Lab/2021_microbiome_course_data), a genome-scale metabolic model of an organism or community that the file does not name. It holds 41 reactions and 30 genes.
The model file names no subsystems; reactions are grouped by the subsystem or pathway that their identifiers have in BiGG, VMH, KEGG or MetaCyc, so a group may be only a fragment of its pathway.

1. L arabinitol transport via passive diffusion (ABTt)
   L Arabinitol [extracellular space] ⇌ L Arabinitol [cytosol]

2. Acetaldehyde reversible transport (ACALDt)
   Acetaldehyde [extracellular space] ⇌ Acetaldehyde [cytosol]
   Genes: none (spontaneous)

3. L alanine reversible transport via proton symport (ALAt2r)
   L-Alanine [extracellular space] + H+ [extracellular space] → L-Alanine [cytosol] + H+ [cytosol]
   Genes: k141_19_67

4. Alanine-Sodium symporter (ALAt4)
   L-Alanine [extracellular space] + Sodium [extracellular space] → L-Alanine [cytosol] + Sodium [cytosol]
   Genes: k141_19_67 or k141_74_184

5. L-asparagine transport in via sodium symport (ASNt4)
   L-Asparagine [extracellular space] + Sodium [extracellular space] → L-Asparagine [cytosol] + Sodium [cytosol]
   Genes: k141_74_184

6. Benzoate transport (diffusion) (BZt)
   Benzoate [extracellular space] ⇌ Benzoate [cytosol]
   Genes: none (spontaneous)

7. CAATPS
   ATP [cytosol] + 2 Calcium [cytosol] + H2O [cytosol] → ADP [cytosol] + 2 Calcium [extracellular space] + H+ [extracellular space] + Phosphate [cytosol]
   Genes: k141_64_91

8. CO2 transporter via diffusion (CO2t)
   CO2 [extracellular space] ⇌ CO2 [cytosol]
   Genes: none (spontaneous)

9. Deoxyribose transport via ABC system (DRIBabc)
   ATP [cytosol] + Deoxyribose [extracellular space] + H2O [cytosol] → ADP [cytosol] + Deoxyribose [cytosol] + H+ [cytosol] + Phosphate [cytosol]
   Genes: k141_59_69

10. D lactate transport via proton symport (D_LACt2)
   H+ [extracellular space] + D-Lactate [extracellular space] → H+ [cytosol] + D-Lactate [cytosol]
   Genes: k141_27_108

11. Iron  II  transport (FE2t)
   Fe2+ [extracellular space] → Fe2+ [cytosol]
   Genes: k141_19_62 or k141_2_20 or k141_59_78 or k141_73_148

12. Glycoaldehydye reversible transport (GCALDt)
   Glycolaldehyde [extracellular space] ⇌ Glycolaldehyde [cytosol]

13. D-glucose transport in via proton symport (GLCt2)
   D-Glucose [extracellular space] + H+ [extracellular space] → D-Glucose [cytosol] + H+ [cytosol]
   Genes: k141_13_19 or k141_74_238

14. Glyceraldehyde facilitated diffusion (GLYALDt)
   D-Glyceraldehyde [extracellular space] ⇌ D-Glyceraldehyde [cytosol]
   Genes: k141_2_58

15. Glycolate transport via diffusion (GLYCLTt)
   Glycolate [extracellular space] ⇌ Glycolate [cytosol]

16. Glycolate transport via proton symport, reversible (GLYCLTt2r)
   Glycolate [extracellular space] + H+ [extracellular space] → Glycolate [cytosol] + H+ [cytosol]
   Genes: k141_27_108

17. Glycerol transport via channel (GLYCt)
   Glycerol [cytosol] ⇌ Glycerol [extracellular space]
   Genes: k141_2_58

18. Glycine reversible transport via proton symport (GLYt2r)
   Glycine [extracellular space] + H+ [extracellular space] → Glycine [cytosol] + H+ [cytosol]
   Genes: k141_19_67

19. Glycine transport via sodium symport (GLYt4)
   Glycine [extracellular space] + Sodium [extracellular space] → Glycine [cytosol] + Sodium [cytosol]
   Genes: k141_74_184

20. Guanine transport (GUAt)
   Guanine [extracellular space] ⇌ Guanine [cytosol]
   Genes: k141_58_105

21. H2O transport via diffusion (H2Ot)
   H2O [extracellular space] ⇌ H2O [cytosol]
   Genes: k141_13_19 or k141_2_58 or k141_69_255 (can also be spontaneous)

22. Potassium reversible transport  via proton symport (Kt2r)
   H+ [extracellular space] + Potassium [extracellular space] → H+ [cytosol] + Potassium [cytosol]
   Genes: k141_29_16 or (k141_29_16 and k141_53_93)

23. Lactose transport via proton symport (LCTSt)
   H+ [extracellular space] + Lactose [extracellular space] → H+ [cytosol] + Lactose [cytosol]

24. L lactate reversible transport via proton symport (L_LACt2r)
   H+ [extracellular space] + L-Lactate [extracellular space] → H+ [cytosol] + L-Lactate [cytosol]
   Genes: k141_27_108

25. D mannose transport in via proton symport (MANt2)
   H+ [extracellular space] + D-Mannose [extracellular space] → H+ [cytosol] + D-Mannose [cytosol]
   Genes: k141_13_99

26. Sodium transport (uniport) (NAt)
   Sodium [extracellular space] → Sodium [cytosol]
   Genes: k141_13_19 or k141_13_8

27. Sodium proton antiporter  HNA is 11 (NAt3_1)
   H+ [extracellular space] + Sodium [cytosol] → H+ [cytosol] + Sodium [extracellular space]
   Genes: k141_12_89 or k141_29_98 or k141_55_87

28. Ammonia reversible transport (NH4t)
   Ammonium [extracellular space] ⇌ Ammonium [cytosol]
   Genes: k141_53_100

29. NO transport (diffusion) (NOt)
   Nitric oxide [extracellular space] ⇌ Nitric oxide [cytosol]

30. Octadecenoate  n C181  transport in via uniport (OCDCEAt)
   Octadecenoate (n-C18:1) [extracellular space] ⇌ Octadecenoate (n-C18:1) [cytosol]

31. Heme transport (PHEMEt)
   Protoheme [extracellular space] ⇌ Protoheme [cytosol]

32. Phosphate reversible transport via symport (PIt2r)
   H+ [extracellular space] + Phosphate [extracellular space] → H+ [cytosol] + Phosphate [cytosol]
   Genes: k141_29_46 or k141_49_106

33. L proline reversible transport via proton symport (PROt2r)
   H+ [extracellular space] + L-Proline [extracellular space] → H+ [cytosol] + L-Proline [cytosol]
   Genes: k141_11_8

34. Na+/Proline-L symporter (PROt4)
   Sodium [extracellular space] + L-Proline [extracellular space] → Sodium [cytosol] + L-Proline [cytosol]
   Genes: k141_13_8

35. Putrescine/ornithine antiporter (PTRCORNt7)
   Ornithine [cytosol] + Putrescine [extracellular space] ⇌ Ornithine [extracellular space] + Putrescine [cytosol]

36. Spermidine transport in via proton antiport (SPMDt3i)
   H+ [extracellular space] + Spermidine [cytosol] → H+ [cytosol] + Spermidine [extracellular space]

37. Succinate transport via proton symport (SUCCt2r)
   H+ [extracellular space] + Succinate [extracellular space] → H+ [cytosol] + Succinate [cytosol]
   Genes: k141_1_379

38. Thymine reversible transport via facilated diffusion (THYMt)
   Thymine [extracellular space] ⇌ Thymine [cytosol]
   Genes: k141_58_105

39. Uracil transport via facilated diffusion (URAt)
   Uracil [extracellular space] ⇌ Uracil [cytosol]
   Genes: k141_53_285 or k141_58_105

40. Urea transport via facilitate diffusion (UREAt)
   Urea [extracellular space] ⇌ Urea [cytosol]
   Genes: k141_13_19 or k141_13_8 or k141_2_58 or k141_63_51

41. D xylose reversible transport (XYLt)
   D-Xylose [extracellular space] ⇌ D-Xylose [cytosol]
   Genes: k141_1_132 or k141_70_144

Genes: k141_19_67, k141_74_184, k141_64_91, k141_59_69, k141_27_108, k141_19_62, k141_2_20, k141_59_78, k141_73_148, k141_13_19, k141_74_238, k141_2_58, k141_58_105, k141_69_255, k141_29_16, k141_53_93, k141_13_99, k141_13_8, k141_12_89, k141_29_98, k141_55_87, k141_53_100, k141_29_46, k141_49_106, k141_11_8, k141_1_379, k141_53_285, k141_63_51, k141_1_132, k141_70_144